# Biosynthesis of nucleotide sugars - Microcella alkaliphila
KEGG pathway malk01250
Organism: Microcella alkaliphila (Prokaryotes > Bacteria > Actinomycetota > Microcella)
Derived from the reference map by orthology, which does not show that the pathway is active here.
Class: Pathway map

UDP-MurNAc biosynthesis, Fru-6P => UDP-MurNAc (module M00995, complete in this genome):
Step 1: D-Fructose 6-phosphate => D-Glucosamine 6-phosphate. L-Glutamine + D-Fructose 6-phosphate <=> L-Glutamate + D-Glucosamine 6-phosphate (R00768, EC 2.6.1.16). Catalysed by glutamine---fructose-6-phosphate transaminase (isomerizing): MalAC0309_0527.
Step 2: D-Glucosamine 6-phosphate => alpha-D-Glucosamine 1-phosphate. alpha-D-Glucosamine 1-phosphate <=> D-Glucosamine 6-phosphate (R02060, EC 5.4.2.10). Catalysed by phosphoglucosamine mutase: MalAC0309_0524.
Step 3: alpha-D-Glucosamine 1-phosphate => N-Acetyl-alpha-D-glucosamine 1-phosphate. Acetyl-CoA + alpha-D-Glucosamine 1-phosphate <=> CoA + N-Acetyl-alpha-D-glucosamine 1-phosphate (R05332, EC 2.3.1.157). Catalysed by bifunctional UDP-N-acetylglucosamine pyrophosphorylase / glucosamine-1-phosphate N-acetyltransferase: glmU (MalAC0309_0824).
Step 4: N-Acetyl-alpha-D-glucosamine 1-phosphate => UDP-N-acetyl-alpha-D-glucosamine. UTP + N-Acetyl-alpha-D-glucosamine 1-phosphate <=> Diphosphate + UDP-N-acetyl-alpha-D-glucosamine (R00416, EC 2.7.7.23). Catalysed by bifunctional UDP-N-acetylglucosamine pyrophosphorylase / glucosamine-1-phosphate N-acetyltransferase: glmU.
Step 5: UDP-N-acetyl-alpha-D-glucosamine => UDP-N-acetyl-3-(1-carboxyvinyl)-D-glucosamine. Phosphoenolpyruvate + UDP-N-acetyl-alpha-D-glucosamine <=> UDP-N-acetyl-3-(1-carboxyvinyl)-D-glucosamine + Orthophosphate (R00660, EC 2.5.1.7). Catalysed by UDP-N-acetylglucosamine 1-carboxyvinyltransferase: murA (MalAC0309_0949).
Step 6: UDP-N-acetyl-3-(1-carboxyvinyl)-D-glucosamine => UDP-N-acetylmuramate. UDP-N-acetylmuramate + NAD+ <=> UDP-N-acetyl-3-(1-carboxyvinyl)-D-glucosamine + NADH + H+ (R03191, EC 1.3.1.98). Catalysed by UDP-N-acetylmuramate dehydrogenase: murB (MalAC0309_2568). Alternatively: UDP-N-acetylmuramate + NADP+ <=> UDP-N-acetyl-3-(1-carboxyvinyl)-D-glucosamine + NADPH + H+ (R03192, EC 1.3.1.98). Catalysed by UDP-N-acetylmuramate dehydrogenase: murB.

UDP-Glc biosynthesis, Glc => UDP-Glc (module M00549, complete in this genome):
Step 1: alpha-D-Glucose => alpha-D-Glucose 6-phosphate. ATP + alpha-D-Glucose <=> ADP + alpha-D-Glucose 6-phosphate (R01786, EC 2.7.1.2). Catalysed by glucokinase: MalAC0309_1717; glucokinase: MalAC0309_1279. Alternatively: Polyphosphate + alpha-D-Glucose <=> Polyphosphate + alpha-D-Glucose 6-phosphate (R02189, EC 2.7.1.63). Catalysed by polyphosphate glucokinase: glk (MalAC0309_1582).
Step 2: alpha-D-Glucose 6-phosphate => D-Glucose 1-phosphate. D-Glucose 1-phosphate <=> alpha-D-Glucose 6-phosphate (R00959, EC 5.4.2.2). Catalysed by phosphoglucomutase: pgm (MalAC0309_0407).
Step 3: D-Glucose 1-phosphate => UDP-glucose. UTP + D-Glucose 1-phosphate <=> Diphosphate + UDP-glucose (R00289, EC 2.7.7.9). Catalysed by UTP--glucose-1-phosphate uridylyltransferase: MalAC0309_0699.

dTDP-L-Rha biosynthesis, Glc-1P => dTDP-L-Rha (module M00793, complete in this genome):
Step 1: D-Glucose 1-phosphate => dTDP-glucose. dTTP + D-Glucose 1-phosphate <=> Diphosphate + dTDP-glucose (R02328, EC 2.7.7.24). Catalysed by glucose-1-phosphate thymidylyltransferase: MalAC0309_2286.
Step 2: dTDP-glucose => dTDP-4-oxo-6-deoxy-D-glucose. dTDP-glucose <=> dTDP-4-oxo-6-deoxy-D-glucose + H2O (R06513, EC 4.2.1.46). Catalysed by dTDP-glucose 4,6-dehydratase: rfbB (MalAC0309_2296).
Step 3: dTDP-4-oxo-6-deoxy-D-glucose <=> dTDP-4-dehydro-beta-L-rhamnose (R06514, EC 5.1.3.13). Catalysed by dTDP-4-dehydrorhamnose 3,5-epimerase: MalAC0309_2287, rmlC (MalAC0309_2300).
Step 4: dTDP-4-dehydro-beta-L-rhamnose => dTDP-L-rhamnose. dTDP-L-rhamnose + NADP+ <=> dTDP-4-dehydro-beta-L-rhamnose + NADPH + H+ (R02777, EC 1.1.1.133). Catalysed by dTDP-4-dehydrorhamnose reductase: MalAC0309_2297.

GDP-Man biosynthesis, Fru-6P => GDP-Man (module M01000, complete in this genome):
Step 1: D-Fructose 6-phosphate <=> D-Mannose 6-phosphate. D-Mannose 6-phosphate <=> D-Fructose 6-phosphate (R00772, EC 5.3.1.8). Catalysed by mannose-6-phosphate isomerase: MalAC0309_0366, manA (MalAC0309_2255).
Step 2: D-Mannose 6-phosphate <=> D-Mannose 1-phosphate (R01818, EC 5.4.2.8). Catalysed by phosphomannomutase: manB (MalAC0309_2248), cpsG (MalAC0309_2330).
Step 3: D-Mannose 1-phosphate => GDP-mannose. GTP + D-Mannose 1-phosphate <=> Diphosphate + GDP-mannose (R00885, EC 2.7.7.13). Catalysed by mannose-1-phosphate guanylyltransferase: manC (MalAC0309_2343).

UDP-Gal biosynthesis, Gal => UDP-Gal (module M00554, complete in this genome):
Step 1: alpha-D-Galactose => alpha-D-Galactose 1-phosphate. ATP + alpha-D-Galactose <=> ADP + alpha-D-Galactose 1-phosphate (R01092, EC 2.7.1.6). Catalysed by galactokinase: MalAC0309_2444.
Step 2: alpha-D-Galactose 1-phosphate => UDP-alpha-D-galactose. UDP-glucose + alpha-D-Galactose 1-phosphate <=> D-Glucose 1-phosphate + UDP-alpha-D-galactose (R00955, EC 2.7.7.12). Catalysed by UDPglucose--hexose-1-phosphate uridylyltransferase: MalAC0309_2443.

Further reactions:
* UDP-N-acetyl-alpha-D-glucosamine => UDP-N-acetyl-2-amino-2-deoxy-D-glucuronate. UDP-N-acetyl-alpha-D-glucosamine + 2 NAD+ + H2O <=> UDP-N-acetyl-2-amino-2-deoxy-D-glucuronate + 2 NADH + 2 H+ (R00421, EC 1.1.1.136). Catalysed by UDP-N-acetyl-D-glucosamine dehydrogenase: MalAC0309_2288.
* UDP-2-acetamido-3-amino-2,3-dideoxy-alpha-D-glucuronate => UDP-2,3-diacetamido-2,3-dideoxy-alpha-D-glucuronate. Acetyl-CoA + UDP-2-acetamido-3-amino-2,3-dideoxy-alpha-D-glucuronate <=> CoA + UDP-2,3-diacetamido-2,3-dideoxy-alpha-D-glucuronate (R10100, EC 2.3.1.201). Catalysed by UDP-2-acetamido-3-amino-2,3-dideoxy-glucuronate N-acetyltransferase: MalAC0309_2272.
* UDP-glucose => UDP-glucuronate. UDP-glucose + H2O + 2 NAD+ <=> UDP-glucuronate + 2 NADH + 2 H+ (R00286, EC 1.1.1.22). Catalysed by UDPglucose 6-dehydrogenase: MalAC0309_2313.
* UDP-glucose <=> UDP-alpha-D-galactose (R00291, EC 5.1.3.2). Catalysed by UDP-glucose 4-epimerase: galE1 (MalAC0309_2254), galE (MalAC0309_2259), MalAC0309_2458.
* D-Glucose 1-phosphate => ADP-glucose. ATP + D-Glucose 1-phosphate <=> Diphosphate + ADP-glucose (R00948, EC 2.7.7.27). Catalysed by glucose-1-phosphate adenylyltransferase: glgC (MalAC0309_1495).
* alpha-D-Glucose 6-phosphate <=> D-Fructose 6-phosphate (R13199, EC 5.3.1.9). Catalysed by glucose-6-phosphate isomerase: pgiA (MalAC0309_1478).
* D-Fructose => D-Fructose 6-phosphate. ATP + D-Fructose <=> ADP + D-Fructose 6-phosphate (R00760, EC 2.7.1.4). Catalysed by fructokinase: MalAC0309_1766.

Modules complete in this genome:
* UDP-Glc biosynthesis, Glc => UDP-Glc (M00549)
* UDP-Gal biosynthesis, Gal => UDP-Gal (M00554)
* dTDP-L-Rha biosynthesis, Glc-1P => dTDP-L-Rha (M00793)
* UDP-GlcNAc biosynthesis, prokaryotes, Fru-6P => UDP-GlcNAc (M00909)
* UDP-MurNAc biosynthesis, Fru-6P => UDP-MurNAc (M00995)
* GDP-Man biosynthesis, Fru-6P => GDP-Man (M01000)
